One subsystem of Hyphomicrobium-nitrativorans (paromita98/RECONSTRUCTION-OF-GENOME-SCALE-METABOLIC-MODEL), a genome-scale metabolic model of Hyphomicrobium nitrativorans: 3 reactions and 1 gene.

reaction | equation | compartment | EC | gene rule | PMID
D-mannose-6-phosphate aldose-ketose-isomerase | D-mannose-6-phosphate <-> D-fructose-6-phosphate | cytosol | 5.3.1.8 | NC_022997_1_951784_950369 | -
D-Mannose 6-phosphate 1,6-phosphomutase | D-mannose-6-phosphate <-> D-Mannose1-phosphate | cytosol | 5.4.2.8, 2.7.5.7 | - | -
D-mannose-6-phosphate aldose-ketose-isomerase | D-mannose-6-phosphate <-> 6-O-phosphonato-beta-D-fructofuranose | cytosol | 5.3.1.8 | NC_022997_1_951784_950369 | -

Subsystem: beta-(1,4)-mannan degradation